A KEGG organism pathway
Organism: Pseudodesulfovibrio mercurii (Prokaryotes > Bacteria > Thermodesulfobacteriota > Pseudodesulfovibrio)
Genes are placed on KEGG's reference pathway by orthology. The organism may not use every step.
Only part of this genome's gene assignments is listed here.

Reaction sequence 1
1. D-Fructose 6-phosphate => D-Glucosamine 6-phosphate. L-Glutamine + D-Fructose 6-phosphate <=> L-Glutamate + D-Glucosamine 6-phosphate (R00768, EC 2.6.1.16). Catalysed by glutamine---fructose-6-phosphate transaminase (isomerizing): DND132_1196, DND132_2970.
2. D-Glucosamine 6-phosphate => alpha-D-Glucosamine 1-phosphate. alpha-D-Glucosamine 1-phosphate <=> D-Glucosamine 6-phosphate (R02060, EC 5.4.2.10). Catalysed by phosphoglucosamine mutase: DND132_0875.
3. alpha-D-Glucosamine 1-phosphate => N-Acetyl-alpha-D-glucosamine 1-phosphate. Acetyl-CoA + alpha-D-Glucosamine 1-phosphate <=> CoA + N-Acetyl-alpha-D-glucosamine 1-phosphate (R05332, EC 2.3.1.157). Catalysed by bifunctional UDP-N-acetylglucosamine pyrophosphorylase / glucosamine-1-phosphate N-acetyltransferase: DND132_1877.
4. N-Acetyl-alpha-D-glucosamine 1-phosphate => UDP-N-acetyl-alpha-D-glucosamine. UTP + N-Acetyl-alpha-D-glucosamine 1-phosphate <=> Diphosphate + UDP-N-acetyl-alpha-D-glucosamine (R00416, EC 2.7.7.23). Catalysed by bifunctional UDP-N-acetylglucosamine pyrophosphorylase / glucosamine-1-phosphate N-acetyltransferase: DND132_1877.
5. UDP-N-acetyl-alpha-D-glucosamine => UDP-N-acetyl-3-(1-carboxyvinyl)-D-glucosamine. Phosphoenolpyruvate + UDP-N-acetyl-alpha-D-glucosamine <=> UDP-N-acetyl-3-(1-carboxyvinyl)-D-glucosamine + Orthophosphate (R00660, EC 2.5.1.7). Catalysed by UDP-N-acetylglucosamine 1-carboxyvinyltransferase: DND132_0946.
6. UDP-N-acetyl-3-(1-carboxyvinyl)-D-glucosamine => UDP-N-acetylmuramate. UDP-N-acetylmuramate + NAD+ <=> UDP-N-acetyl-3-(1-carboxyvinyl)-D-glucosamine + NADH + H+ (R03191, EC 1.3.1.98). Catalysed by UDP-N-acetylmuramate dehydrogenase: DND132_1647. Alternatively: UDP-N-acetylmuramate + NADP+ <=> UDP-N-acetyl-3-(1-carboxyvinyl)-D-glucosamine + NADPH + H+ (R03192, EC 1.3.1.98). Catalysed by UDP-N-acetylmuramate dehydrogenase: DND132_1647.

Reaction sequence 2
1. Sedoheptulose 7-phosphate <=> D-glycero-beta-D-manno-Heptose 7-phosphate (R05645, EC 5.3.1.28). Catalysed by D-sedoheptulose 7-phosphate isomerase: DND132_3262.
2. D-glycero-beta-D-manno-Heptose 7-phosphate => D-glycero-beta-D-manno-Heptose 1,7-bisphosphate. ATP + D-glycero-beta-D-manno-Heptose 7-phosphate <=> ADP + D-glycero-beta-D-manno-Heptose 1,7-bisphosphate (R05646, EC 2.7.1.167). Catalysed by D-glycero-beta-D-manno-heptose-7-phosphate kinase: DND132_2267.
3. D-glycero-beta-D-manno-Heptose 1,7-bisphosphate => D-glycero-beta-D-manno-Heptose 1-phosphate. D-glycero-beta-D-manno-Heptose 1,7-bisphosphate + H2O <=> D-glycero-beta-D-manno-Heptose 1-phosphate + Orthophosphate (R05647, EC 3.1.3.82). Catalysed by D-glycero-D-manno-heptose 1,7-bisphosphate phosphatase: DND132_3374.
4. D-glycero-beta-D-manno-Heptose 1-phosphate => ADP-D-glycero-beta-D-manno-heptose. ATP + D-glycero-beta-D-manno-Heptose 1-phosphate <=> Diphosphate + ADP-D-glycero-beta-D-manno-heptose (R05644, EC 2.7.7.70). Catalysed by D-glycero-beta-D-manno-heptose 1-phosphate adenylyltransferase: DND132_2015.
5. ADP-D-glycero-beta-D-manno-heptose <=> ADP-L-glycero-beta-D-manno-heptose (R05176, EC 5.1.3.20). Catalysed by ADP-L-glycero-D-manno-heptose 6-epimerase: DND132_1749.

Reaction sequence 3
1. D-Ribulose 5-phosphate => D-Arabinose 5-phosphate. D-Arabinose 5-phosphate <=> D-Ribulose 5-phosphate (R01530, EC 5.3.1.13). Catalysed by arabinose-5-phosphate isomerase: DND132_0934.
2. D-Arabinose 5-phosphate => 3-Deoxy-D-manno-octulosonate 8-phosphate. 3-Deoxy-D-manno-octulosonate 8-phosphate + Orthophosphate <=> Phosphoenolpyruvate + D-Arabinose 5-phosphate + H2O (R03254, EC 2.5.1.55). Catalysed by 2-dehydro-3-deoxyphosphooctonate aldolase (KDO 8-P synthase): DND132_0546.
3. 3-Deoxy-D-manno-octulosonate 8-phosphate => 3-Deoxy-D-manno-octulosonate. 3-Deoxy-D-manno-octulosonate 8-phosphate + H2O <=> 3-Deoxy-D-manno-octulosonate + Orthophosphate (R03350, EC 3.1.3.45). Catalysed by 3-deoxy-D-manno-octulosonate 8-phosphate phosphatase (KDO 8-P phosphatase): DND132_0545.
4. 3-Deoxy-D-manno-octulosonate => CMP-3-deoxy-D-manno-octulosonate. CTP + 3-Deoxy-D-manno-octulosonate <=> Diphosphate + CMP-3-deoxy-D-manno-octulosonate (R03351, EC 2.7.7.38). Catalysed by 3-deoxy-manno-octulosonate cytidylyltransferase (CMP-KDO synthetase): DND132_3377.

Reaction sequence 4
1. D-Glucose 1-phosphate => dTDP-glucose. dTTP + D-Glucose 1-phosphate <=> Diphosphate + dTDP-glucose (R02328, EC 2.7.7.24). Catalysed by glucose-1-phosphate thymidylyltransferase: DND132_0744.
2. dTDP-glucose => dTDP-4-oxo-6-deoxy-D-glucose. dTDP-glucose <=> dTDP-4-oxo-6-deoxy-D-glucose + H2O (R06513, EC 4.2.1.46). Catalysed by dTDP-glucose 4,6-dehydratase: DND132_0710.
3. dTDP-4-oxo-6-deoxy-D-glucose <=> dTDP-4-dehydro-beta-L-rhamnose (R06514, EC 5.1.3.13). Catalysed by dTDP-4-dehydrorhamnose 3,5-epimerase: DND132_0111.
4. dTDP-4-dehydro-beta-L-rhamnose => dTDP-L-rhamnose. dTDP-L-rhamnose + NADP+ <=> dTDP-4-dehydro-beta-L-rhamnose + NADPH + H+ (R02777, EC 1.1.1.133). Catalysed by dTDP-4-dehydrorhamnose reductase: DND132_0711.

Reaction sequence 5
1. alpha-D-Glucose => alpha-D-Glucose 6-phosphate. ATP + alpha-D-Glucose <=> ADP + alpha-D-Glucose 6-phosphate (R01786, EC 2.7.1.2). Catalysed by glucokinase: DND132_0596.
2. alpha-D-Glucose 6-phosphate => D-Glucose 1-phosphate. D-Glucose 1-phosphate <=> alpha-D-Glucose 6-phosphate (R00959, EC 5.4.2.2). Catalysed by phosphomannomutase / phosphoglucomutase: DND132_1316.
3. D-Glucose 1-phosphate => UDP-glucose. UTP + D-Glucose 1-phosphate <=> Diphosphate + UDP-glucose (R00289, EC 2.7.7.9). Catalysed by UTP--glucose-1-phosphate uridylyltransferase: DND132_0874.

Reaction sequence 6
1. D-Fructose 6-phosphate <=> D-Mannose 6-phosphate. D-Mannose 6-phosphate <=> D-Fructose 6-phosphate (R00772, EC 5.3.1.8). Catalysed by mannose-1-phosphate guanylyltransferase / mannose-6-phosphate isomerase: DND132_0112.
2. D-Mannose 6-phosphate <=> D-Mannose 1-phosphate (R01818, EC 5.4.2.8). Catalysed by phosphomannomutase / phosphoglucomutase: DND132_1316.
3. D-Mannose 1-phosphate => GDP-mannose. GTP + D-Mannose 1-phosphate <=> Diphosphate + GDP-mannose (R00885, EC 2.7.7.13). Catalysed by mannose-1-phosphate guanylyltransferase / mannose-6-phosphate isomerase: DND132_0112.

Reaction sequence 7
1. alpha-D-Galactose => alpha-D-Galactose 1-phosphate. ATP + alpha-D-Galactose <=> ADP + alpha-D-Galactose 1-phosphate (R01092, EC 2.7.1.6). Catalysed by galactokinase: DND132_2937.
2. alpha-D-Galactose 1-phosphate => UDP-alpha-D-galactose. UDP-glucose + alpha-D-Galactose 1-phosphate <=> D-Glucose 1-phosphate + UDP-alpha-D-galactose (R00955, EC 2.7.7.12). Catalysed by UDPglucose--hexose-1-phosphate uridylyltransferase: DND132_2936.

Reaction sequence 8
1. UDP-glucose => UDP-glucuronate. UDP-glucose + H2O + 2 NAD+ <=> UDP-glucuronate + 2 NADH + 2 H+ (R00286, EC 1.1.1.22). Catalysed by UDPglucose 6-dehydrogenase: DND132_0359.
2. UDP-glucuronate <=> UDP-D-galacturonate (R01385, EC 5.1.3.6). Catalysed by UDP-glucuronate 4-epimerase: DND132_2271.

Reaction sequence 9
1. UDP-glucose <=> UDP-alpha-D-galactose (R00291, EC 5.1.3.2). Catalysed by UDP-glucose 4-epimerase: DND132_1184.
2. UDP-alpha-D-galactose <=> UDP-alpha-D-galactofuranose (R00505, EC 5.4.99.9). Catalysed by UDP-galactopyranose mutase: DND132_1957.

Reaction sequence 10 (genes listed for only part of it)
1. UDP-N-acetyl-alpha-D-glucosamine => UDP-N-acetyl-2-amino-2-deoxy-D-glucuronate. UDP-N-acetyl-alpha-D-glucosamine + 2 NAD+ + H2O <=> UDP-N-acetyl-2-amino-2-deoxy-D-glucuronate + 2 NADH + 2 H+ (R00421, EC 1.1.1.136). Catalysed by UDP-N-acetyl-D-glucosamine/UDP-N-acetyl-D-galactosamine dehydrogenase: DND132_1765.
2. UDP-N-acetyl-2-amino-2-deoxy-D-glucuronate => UDP-2-acetamido-2-deoxy-alpha-D-ribo-hex-3-uluronate. Reaction R10140.
3. UDP-2-acetamido-2-deoxy-alpha-D-ribo-hex-3-uluronate => UDP-2-acetamido-3-amino-2,3-dideoxy-alpha-D-glucuronate. UDP-2-acetamido-2-deoxy-alpha-D-ribo-hex-3-uluronate + L-Glutamate <=> UDP-2-acetamido-3-amino-2,3-dideoxy-alpha-D-glucuronate + 2-Oxoglutarate (R10141, EC 2.6.1.98). Catalysed by UDP-2-acetamido-2-deoxy-ribo-hexuluronate aminotransferase: DND132_2428, DND132_2813.
4. UDP-2-acetamido-3-amino-2,3-dideoxy-alpha-D-glucuronate => UDP-2,3-diacetamido-2,3-dideoxy-alpha-D-glucuronate. Reaction R10100.
5. UDP-2,3-diacetamido-2,3-dideoxy-alpha-D-glucuronate <=> UDP-2,3-diacetamido-2,3-dideoxy-alpha-D-mannuronate (R09600, EC 5.1.3.23). Catalysed by UDP-GlcNAc3NAcA epimerase: DND132_2429.

Reaction sequence 11 (genes listed for only part of it)
1. Sedoheptulose 7-phosphate <=> D-glycero-alpha-D-manno-Heptose 7-phosphate (R09769, EC 5.3.1.28). Catalysed by D-sedoheptulose 7-phosphate isomerase: DND132_3262.
2. D-glycero-alpha-D-manno-Heptose 7-phosphate => D-glycero-alpha-D-manno-Heptose 1,7-bisphosphate. Reaction R09770.
3. D-glycero-alpha-D-manno-Heptose 1,7-bisphosphate => D-glycero-alpha-D-manno-Heptose 1-phosphate. D-glycero-alpha-D-manno-Heptose 1,7-bisphosphate + H2O <=> D-glycero-alpha-D-manno-Heptose 1-phosphate + Orthophosphate (R09771, EC 3.1.3.83). Catalysed by D-glycero-D-manno-heptose 1,7-bisphosphate phosphatase: DND132_3374.
4. D-glycero-alpha-D-manno-Heptose 1-phosphate => GDP-D-glycero-alpha-D-manno-heptose. Reaction R09772.

Further reactions
CDP-glucose => CDP-4-dehydro-6-deoxy-D-glucose. CDP-glucose <=> CDP-4-dehydro-6-deoxy-D-glucose + H2O (R02426, EC 4.2.1.45). Catalysed by CDP-glucose 4,6-dehydratase: DND132_0973.
UDP-N-acetyl-D-galactosamine => UDP-N-acetyl-D-galactosaminuronic acid. UDP-N-acetyl-D-galactosamine + 2 NAD+ + H2O <=> UDP-N-acetyl-D-galactosaminuronic acid + 2 NADH + 2 H+ (R06894, EC 1.1.1.-). Catalysed by UDP-N-acetyl-D-glucosamine/UDP-N-acetyl-D-galactosamine dehydrogenase: DND132_1765.
UDP-glucuronate => UDP-D-xylose. UDP-glucuronate <=> UDP-D-xylose + CO2 (R01384, EC 4.1.1.35). Catalysed by UDP-glucuronate decarboxylase: DND132_0849.
alpha-D-Glucose 6-phosphate <=> D-Fructose 6-phosphate (R13199, EC 5.3.1.9). Catalysed by glucose-6-phosphate isomerase: DND132_2666.
D-Fructose => D-Fructose 6-phosphate. ATP + D-Fructose <=> ADP + D-Fructose 6-phosphate (R00760, EC 2.7.1.4). Catalysed by fructokinase: DND132_1837.

The pathway described above: Biosynthesis of nucleotide sugars - Pseudodesulfovibrio mercurii
KEGG pathway ddn01250
Class: Pathway map

Modules complete in this genome
CMP-KDO biosynthesis, ribulose-5P => CMP-KDO (M00063)
ADP-LDmanHep biosynthesis, sedoheptulose-7P => ADP-LDmanHep (M00064)
UDP-Glc biosynthesis, Glc => UDP-Glc (M00549)
UDP-Gal biosynthesis, Gal => UDP-Gal (M00554)
dTDP-L-Rha biosynthesis, Glc-1P => dTDP-L-Rha (M00793)
UDP-GlcNAc biosynthesis, prokaryotes, Fru-6P => UDP-GlcNAc (M00909)
UDP-MurNAc biosynthesis, Fru-6P => UDP-MurNAc (M00995)
UDP-GlcA/GalA biosynthesis, UDP-Glc => UDP-GlcA => UDP-GalA (M00999)
UDP-Galf biosynthesis, UDP-Glc => UDP-Galf (M01004)
GDP-Man biosynthesis, Fru-6P => GDP-Man (M01000)
